Tyrosine metabolism in an organism or community that the file does not name
Subsystem of Cyanothece_SEED_model (vivarium-collective/cdFBA), a genome-scale metabolic model of an organism or community that the file does not name. It holds 4 reactions and 5 genes.
The model file names no subsystems; reactions are grouped by the subsystem or pathway that their identifiers have in BiGG, VMH, KEGG or MetaCyc, so a group may be only a fragment of its pathway.

reaction | equation | compartment | EC | gene rule | PMID
L tyrosine carboxy lyase tyramine forming | H+ + L-Tyrosine -> CO2 + Tyramine | cytosol_0 | 4.1.1.25, 4.1.1.28 | fig_FEK30_RS09895 or fig_FEK30_RS09870 | -
Gentisate:oxygen 1,2-oxidoreductase (decyclizing) | O2 + Gentisate <-> H+ + Maleylpyruvate | cytosol_0 | 1.13.11.4 | fig_FEK30_RS04300 | -
5-Oxopent-3-ene-1,2,5-tricarboxylate carboxy-lyase | H+ + 5-Carboxy-2-oxohept-3-enedioate -> CO2 + 2-Hydroxyhepta-2,4-dienedioate | cytosol_0 | 4.1.1.68 | fig|6666666.590271.peg.501 | -
3,4-Dihydroxyphenylethyleneglycol:NAD+ oxidoreductase | NAD + 3,4-Dihydroxyphenylethyleneglycol <-> NADH + H+ + 3,4-Dihydroxymandelaldehyde | cytosol_0 | 1.1.1.1 | fig_FEK30_RS01650 | -

Genes: fig_FEK30_RS09895, fig_FEK30_RS09870, fig_FEK30_RS04300, fig|6666666.590271.peg.501, fig_FEK30_RS01650